One subsystem of Path2Models BMID000000141706, a genome-scale metabolic model of Midichloria mitochondrii (strain IricVA): 18 reactions and 20 genes.
The model assigns no subsystems; reactions are grouped by the KEGG pathway of their KEGG reaction, so a group may be only a fragment of its pathway. Arrows are two-way because the pipeline did not curate directions.

1. D-fructose-1,6-bisphosphate D-glyceraldehyde-3-phosphate-lyase (glycerone-phosphate-forming), EC 4.1.2.13
   D-fructofuranose 1,6-bisphosphate(4-) ⇌ D-glyceraldehyde 3-phosphate + glycerone phosphate  (intracellular)
   Genes: midi_01039 or MetaCyc_GI3H_1038_MONOMER

2. D-glyceraldehyde-3-phosphate:NAD+ oxidoreductase (phosphorylating), EC 1.2.1.12, 1.2.1.13, 1.2.1.59
   H(+) + NADH(2-) + 3-phosphonato-D-glyceroyl phosphate(4-) ⇌ D-glyceraldehyde 3-phosphate + NAD(+) + phosphate  (intracellular)
   Genes: midi_01097 or MetaCyc_GI3H_1096_MONOMER

3. D-glyceraldehyde-3-phosphate aldose-ketose-isomerase, EC 5.3.1.1
   glycerone phosphate ⇌ D-glyceraldehyde 3-phosphate  (intracellular)
   Genes: midi_00286 or MetaCyc_GI3H_287_MONOMER

4. D-glyceraldehyde-3-phosphate:NADP+ oxidoreductase (phosphorylating), EC 1.2.1.13, 1.2.1.59
   H(+) + 3-phosphonato-D-glyceroyl phosphate(4-) + NADPH ⇌ NADP(+) + D-glyceraldehyde 3-phosphate + phosphate  (intracellular)
   Genes: midi_01097

5. D-Fructose 6-phosphate:D-glyceraldehyde-3-phosphate glycolaldehyde transferase, EC 2.2.1.1
   D-xylulose 5-phosphate(2-) + D-erythrose 4-phosphate(2-) ⇌ D-glyceraldehyde 3-phosphate + beta-D-fructofuranose 6-phosphate(2-)  (intracellular)

6. D-Fructose-1,6-bisphosphate 1-phosphohydrolase, EC 3.1.3.11
   H2O + D-fructofuranose 1,6-bisphosphate(4-) ⇌ beta-D-fructofuranose 6-phosphate(2-) + phosphate  (intracellular)
   Genes: midi_00319 or MetaCyc_GI3H_319_MONOMER

7. (S)-Malate:NADP+ oxidoreductase(oxaloacetate-decarboxylating), EC 1.1.1.38, 1.1.1.39, 1.1.1.40, 4.1.1.3
   CO(2) + pyruvate + NADPH ⇌ NADP(+) + (S)-malate  (intracellular)
   Genes: midi_00958 or MetaCyc_GI3H_957_MONOMER

8. (S)-malate:NAD+ oxidoreductase, EC 1.1.1.299, 1.1.1.37, 1.1.1.38
   H(+) + NADH(2-) + oxaloacetate ⇌ NAD(+) + (S)-malate  (intracellular)
   Genes: midi_00923 or MetaCyc_GI3H_922_MONOMER

9. (S)-malate:NAD+ oxidoreductase (decarboxylating), EC 1.1.1.38, 1.1.1.39, 1.1.1.40, 4.1.1.3
   NAD(+) + (S)-malate ⇌ NADH(2-) + CO(2) + pyruvate  (intracellular)
   Genes: midi_00958 or MetaCyc_GI3H_957_MONOMER

10. ATP:oxaloacetate carboxy-lyase (transphosphorylating;phosphoenolpyruvate-forming), EC 4.1.1.49
   CO(2) + ADP + phosphoenolpyruvate ⇌ ATP + oxaloacetate  (intracellular)

11. L-Aspartate:2-oxoglutarate aminotransferase, EC 2.6.1.1
   oxaloacetate + L-glutamate ⇌ 2-oxoglutarate + L-aspartate(1-)  (intracellular)
   Genes: midi_00871 or MetaCyc_GI3H_870_MONOMER

12. L-Alanine:2-oxoglutarate aminotransferase, EC 2.6.1.2
   pyruvate + L-glutamate ⇌ 2-oxoglutarate + L-alanine zwitterion  (intracellular)
   Genes: midi_00871

13. (S)-malate:NADP+ oxidoreductase, EC 1.1.1.299, 1.1.1.82
   H(+) + oxaloacetate + NADPH ⇌ NADP(+) + (S)-malate  (intracellular)
   Genes: midi_00923

14. ATP:pyruvate,phosphate phosphotransferase, EC 2.7.9.1
   pyruvate + ATP + phosphate ⇌ H(+) + diphosphate(3-) + AMP + phosphoenolpyruvate  (intracellular)
   Genes: midi_00250 or MetaCyc_GI3H_251_MONOMER

15. Sedoheptulose 1,7-bisphosphate D-glyceraldehyde-3-phosphate-lyase, EC 4.1.2.-, 4.1.2.13
   D-erythrose 4-phosphate(2-) + glycerone phosphate ⇌ sedoheptulose 1,7-bisphosphate(4-)  (intracellular)
   Genes: midi_01039

16. ATP:3-phospho-D-glycerate 1-phosphotransferase, EC 2.7.2.3
   3-phosphonato-D-glyceroyl phosphate(4-) + ADP ⇌ 3-phospho-D-glycerate + ATP  (intracellular)
   Genes: midi_01098 or MetaCyc_GI3H_1097_MONOMER

17. D-Ribulose-5-phosphate 3-epimerase, EC 5.1.3.1
   D-xylulose 5-phosphate(2-) ⇌ D-ribulose 5-phosphate(2-)  (intracellular)
   Genes: midi_01128

18. D-ribose-5-phosphate aldose-ketose-isomerase, EC 5.3.1.20, 5.3.1.6
   D-ribulose 5-phosphate(2-) ⇌ D-ribose 5-phosphate  (intracellular)
   Genes: midi_01254

Subsystem: Carbon fixation in photosynthetic organisms